Flavonoid, isoflavonoid, and polyphenol metabolism in Streptococcus agalactiae ZQ0910
Subsystem of AGORA2 Streptococcus agalactiae ZQ0910, a genome-scale metabolic model of Streptococcus agalactiae ZQ0910, version 2.01. It holds 16 reactions and 12 genes.

1. S-Adenosyl-L-methionine:zymosterol C-methyltransferase
   S-Adenosyl-L-methionine + zymosterol <-> S-Adenosyl-L-homocysteine + Fecosterol + H+  (cytosol)
   Genes: WP_000158597.1 or WY5_RS116395

2. S-Adenosyl-L-methionine: Cycloartenol Methyltransferase
   S-Adenosyl-L-methionine + Cycloartenol <-> 24-Methylenecycloartanol + S-Adenosyl-L-homocysteine + H+  (cytosol)
   Genes: WY5_RS116395 or WP_000158597.1

3. S-Adenosyl-L-methionine:5,7,4-trihydroxyflavone 4-O-methyltransferase
   S-Adenosyl-L-methionine + Apigenin <-> Acacetin + S-Adenosyl-L-homocysteine + H+  (cytosol)
   Genes: WP_000244914.1 or WY5_RS118510

4. hydroxycinnamoyl-CoA:anthocyanidin 3,5-diglucoside 5-O-glucoside-6-O-hydroxycinnamoyltransferase
   Caffeoyl-CoA + Pelargonidin 3,5-di-beta-D-glucoside <-> CoA + H+ + Pelargonidin 3-glucoside 5-caffeoylglucoside  (cytosol)
   Genes: WY5_RS117465

5. hydroxycinnamoyl-CoA:anthocyanidin 3,5-diglucoside 5-O-glucoside-6-O-hydroxycinnamoyltransferase
   Caffeoyl-CoA + Delphinidin 3,5-diglucoside <-> CoA + Delphinidin 3-glucoside 5-caffoyl-glucoside + H+  (cytosol)
   Genes: WY5_RS117465

6. hydroxycinnamoyl-CoA:anthocyanidin 3,5-diglucoside 5-O-glucoside-6-O-hydroxycinnamoyltransferase
   4-coumaroyl-CoA(4-) + Pelargonidin 3,5-di-beta-D-glucoside <-> Pelargonidin 3-O-beta-D-glucoside 5-O-(6-coumaroyl-beta-D-glucoside) + CoA  (cytosol)
   Genes: WY5_RS117465

7. hydroxycinnamoyl-CoA:anthocyanidin 3,5-diglucoside 5-O-glucoside-6-O-hydroxycinnamoyltransferase
   4-coumaroyl-CoA(4-) + Delphinidin 3,5-diglucoside <-> Delphinidin 3-O-beta-D-glucoside 5-O-(6-coumaroyl-beta-D-glucoside) + CoA  (cytosol)
   Genes: WY5_RS117465

8. hydroxycinnamoyl-CoA:anthocyanidin 3,5-diglucoside 5-O-glucoside-6-O-hydroxycinnamoyltransferase
   Caffeoyl-CoA + Cyanin <-> Cyanidin 3-glucoside 5-caffeoylglucoside + CoA + H+  (cytosol)
   Genes: WY5_RS117465

9. hydroxycinnamoyl-CoA:anthocyanidin 3,5-diglucoside 5-O-glucoside-6-O-hydroxycinnamoyltransferase
   4-coumaroyl-CoA(4-) + Cyanin <-> Cyanidin 3-O-beta-D-glucoside 5-O-(6-coumaroyl-beta-D-glucoside) + CoA  (cytosol)
   Genes: WY5_RS117465

10. (R)-mandelate:NAD+ 2-oxidoreductase
   NAD+ + (R)-Mandelate <-> Benzoylformate + H+ + NADH  (cytosol)
   Genes: WY5_RS115440 or WP_000542450.1

11. (R)-(+)-Citronellal:NAD+ Oxidoreductase
   H2O + NAD+ + (R)-(+)-Citronellal <-> Citronellate + 2 H+ + NADH  (cytosol)
   Genes: WP_000542450.1 or WY5_RS115440

12. (S)-(-)-Citronellal:NAD+ Oxidoreductase
   H2O + NAD+ + (S)-3,7-Dimethyloct-6-enal <-> Citronellate + 2 H+ + NADH  (cytosol)
   Genes: WP_000542450.1 or WY5_RS115440

13. thiomorpholine-3-carboxylate:NADP+ 5,6-oxidoreductase
   NADP+ + Thiomorpholine 3-carboxylate <-> 3,4-Dehydrothiomorpholine-3-carboxylate + H+ + NADPH  (cytosol)
   Genes: WP_000673642.1 or WP_000766632.1

14. thiomorpholine-3-carboxylate:NAD+ 5,6-oxidoreductase
   NAD+ + Thiomorpholine 3-carboxylate <-> 3,4-Dehydrothiomorpholine-3-carboxylate + H+ + NADH  (cytosol)
   Genes: WP_000766632.1 or WP_000673642.1

15. violaxanthin-neoxanthin isomerase (epoxide-opening)
   Violaxanthin <-> Neoxanthin  (cytosol)
   Genes: WY5_RS114230 or WP_000049272.1 or WP_000675284.1

16. violaxanthin-neoxanthin isomerase (epoxide-opening)
   9-cis-Neoxanthin <-> 9-cis-Violaxanthin  (cytosol)
   Genes: WP_000049272.1 or WP_000675284.1 or WY5_RS114230

Genes: WP_000158597.1, WY5_RS116395, WY5_RS117465, WY5_RS115440, WP_000542450.1, WP_000244914.1, WY5_RS118510, WP_000673642.1, WP_000766632.1, WY5_RS114230, WP_000049272.1, WP_000675284.1